One subsystem of GCA_010120595.1 (dienerlab/2026_strain_course), a genome-scale metabolic model of an organism or community that the file does not name: 3 reactions and 2 genes.

- ATP + L-Glutamate <=> ADP + L-Glutamyl 5-phosphate in the cytosol. ATP:L-glutamate 5-phosphotransferase (EC 2.7.2.11), encoded by CP038020_1_50.
- H+ + NADPH + L-Glutamyl 5-phosphate => Phosphate + NADP + L-Glutamate5-semialdehyde in the cytosol. L-glutamate-5-semialdehyde:NADP+ 5-oxidoreductase (phosphorylating) (EC 1.2.1.41), encoded by CP038020_1_49.
- NADPH + L-Glutamyl 1-phosphate => Phosphate + NADP + L-Glutamate1-semialdehyde in the cytosol. (S)-4-Amino-5-oxopentanoate:NADP+ 5-oxidoreductase (EC 1.2.1.41), encoded by CP038020_1_49.

Subsystem: L-proline biosynthesis I